Path2Models BMID000000141740: Caffeine metabolism
Organism: Catenulispora acidiphila (strain DSM 44928 / NRRL B-24433 / NBRC 102108 / JCM 14897)
1 reaction and 1 gene.
The model assigns no subsystems; reactions are grouped by the KEGG pathway of their KEGG reaction, so a group may be only a fragment of its pathway. Arrows are two-way because the pipeline did not curate directions.

1. R07981 (MNXR60597_i), EC 1.7.3.3
   2 H2O + 1,3,7-trimethyluric acid + dioxygen <=> CO(2) + hydrogen peroxide + 3,6,8-Trimethylallantoin  (intracellular)
   Genes: Caci_4737